ccme_p (ZOROLOLO/Chroococcidiopsis_GEM): L-valine degradation I
Organism: an organism or community that the file does not name
18 reactions and 12 genes.

1. L-Leucine:2-oxoglutarate aminotransferase, EC 2.6.1.42
   2-Oxoglutarate + L-Leucine <-> L-Glutamate + 4MOP  (cytosol)
   Genes: NZ_CP083761_1_1308
   KEGG R01090; MetaNetX MNXR96229

2. L-Valine:2-oxoglutarate aminotransferase, EC 2.6.1.42
   2-Oxoglutarate + L-Valine <-> L-Glutamate + 3-Methyl-2-oxobutanoate  (cytosol)
   Genes: NZ_CP083761_1_1308
   KEGG R01214; MetaNetX MNXR96230

3. L-Isoleucine:2-oxoglutarate aminotransferase, EC 2.6.1.42
   2-Oxoglutarate + L-Isoleucine <-> L-Glutamate + 3MOP  (cytosol)
   Genes: NZ_CP083761_1_1308
   KEGG R02199; MetaNetX MNXR96228

4. L-3-Amino-isobutanoate:2-oxoglutarate aminotransferase, EC 2.6.1.22
   2-Oxoglutarate + L-3-Amino-isobutyrate <-> L-Glutamate + 3-Oxo-2-methylpropanoate  (cytosol)
   Genes: NZ_CP083761_1_2550 or NZ_CP083761_1_500

5. 2-Methyl-3-oxopropanoate:NAD+ oxidoreductase (CoA-propanoylating), EC 1.2.1.27
   NAD + CoA + 3-Oxo-2-methylpropanoate -> CO2 + NADH + Propionyl-CoA  (cytosol)
   Genes: NZ_CP083761_1_3811 or NZ_CP083761_1_3982
   KEGG R00922; MetaNetX MNXR101662

6. 3-Oxopropanoate:NAD+ oxidoreductase (decarboxylating, CoA-acetylating), EC 1.2.1.27
   H2O + NAD + CoA + 3-Oxo-2-methylpropanoate -> H+ + NADH + H2CO3 + Propionyl-CoA  (cytosol)
   Genes: NZ_CP083761_1_3811 or NZ_CP083761_1_3982

7. (S)-3-methyl-2-oxopentanoate:NAD+ 2-oxidoreductase (CoA-methylbutanoylating), EC 1.2.1.25
   NAD + CoA + 3MOP -> CO2 + NADH + 2-Methylbutyryl-CoA  (cytosol)
   Genes: NZ_CP083761_1_814
   MetaNetX MNXR102174

8. Branched-chain acyl-CoA dehydrogenase, EC 1.3.8.5
   H+ + FAD + 2-Methylbutyryl-CoA <-> FADH2 + Tiglyl-CoA  (cytosol)
   Genes: NZ_CP083761_1_2238 or NZ_CP083762_1_672

9. 2-methyl-branched-chain-acyl-CoA:NAD+ 2-oxidoreductase, EC 1.3.8.5
   H+ + NADH + Tiglyl-CoA -> NAD + 2-Methylbutyryl-CoA  (cytosol)
   Genes: NZ_CP083761_1_2238 or NZ_CP083762_1_672

10. 3-methyl-2-oxobutanoate:NAD+ oxidoreductase (CoA-mehtylpropanoylating), EC 1.2.1.25
   NAD + CoA + 3-Methyl-2-oxobutanoate -> CO2 + NADH + Isobutyryl-CoA  (cytosol)
   Genes: NZ_CP083761_1_814
   KEGG R01210; MetaNetX MNXR102173

11. isobutyryl-CoA dehydrogenase, EC 1.3.8.5
   H+ + FAD + Isobutyryl-CoA <-> FADH2 + Methacrylyl-CoA  (cytosol)
   Genes: NZ_CP083761_1_2238 or NZ_CP083762_1_672
   MetaNetX MNXR95319

12. 4-methyl-2-oxopentanoate:NAD+ oxidoreductase (CoA-mehtylpropanoylating), EC 1.2.1.25
   NAD + CoA + 4MOP -> CO2 + NADH + Isovaleryl-CoA  (cytosol)
   Genes: NZ_CP083761_1_814
   KEGG R01651; MetaNetX MNXR102172

13. rxn02261, EC 3.1.2.4
   H2O + 3-Hydroxypropanoyl-CoA -> 2 H+ + CoA + Hydracrylic acid  (cytosol)
   Genes: NZ_CP083761_1_2220
   KEGG R03158; MetaNetX MNXR94900

14. 3-Hydroxy-2-methylpropanoyl-CoA hydrolase, EC 3.1.2.4
   H2O + 3-Hydroxyisobutyryl-CoA -> 2 H+ + CoA + 3-Hydroxyisobutyrate  (cytosol)
   Genes: NZ_CP083761_1_2220
   KEGG R03352; MetaNetX MNXR108112

15. (S)-3-Hydroxyisobutyryl-CoA hydrolase, EC 3.1.2.4
   H2O + (S)-3-Hydroxyisobutyryl-CoA -> H+ + CoA + 3-Hydroxyisobutyrate  (cytosol)
   Genes: NZ_CP083761_1_2220

16. 3-Hydroxy-2-methylpropanoyl-CoA hydrolase, EC 3.1.2.4
   H2O + 3-Hydroxyisobutyryl-CoA -> 2 H+ + CoA + (2R)-3-hydroxy-2-methylpropanoate  (cytosol)
   Genes: NZ_CP083761_1_2220

17. 3-Hydroxy-2-methylpropanoate:NAD+ oxidoreductase, EC 1.1.1.35
   NAD + (2R)-3-hydroxy-2-methylpropanoate <-> H+ + NADH + (2S)-2-methyl-3-oxopropanoate  (cytosol)
   Genes: NZ_CP083761_1_2236 or NZ_CP083761_1_3066 or NZ_CP083762_1_676

18. (S)-Methylmalonate semialdehyde:NAD+ oxidoreductase (CoA-propanoylating), EC 1.2.1.27
   NAD + CoA + (2S)-2-methyl-3-oxopropanoate -> CO2 + NADH + Propionyl-CoA  (cytosol)
   Genes: NZ_CP083761_1_3811 or NZ_CP083761_1_3982